Fatty acid biosynthesis - Pseudomonas sp. ML2-2023-3
KEGG pathway psml00061
Organism: Pseudomonas sp. ML2-2023-3 (Prokaryotes > Bacteria > other Gammaproteobacteria > Pseudomonas)
Projected from a reference pathway through KEGG orthologs, so not all of it need apply to this organism.
Only part of this genome's gene assignments is listed here.
Class: Metabolism > Lipid metabolism

[Fatty acid biosynthesis, elongation (module M00083, complete in this genome)]
1) Acetyl-[acyl-carrier protein] + Malonyl-[acyl-carrier protein] => Acetoacetyl-[acp]. Reaction R04355.
2) Acetoacetyl-[acp] <=> (3R)-3-Hydroxybutanoyl-[acyl-carrier protein]. Reaction R04533.
3) (3R)-3-Hydroxybutanoyl-[acyl-carrier protein] <=> But-2-enoyl-[acyl-carrier protein]. (3R)-3-Hydroxybutanoyl-[acyl-carrier protein] <=> But-2-enoyl-[acyl-carrier protein] + H2O (R04428, EC 4.2.1.59). Catalysed by 3-hydroxyacyl-[acyl-carrier protein] dehydratase / trans-2-decenoyl-[acyl-carrier protein] isomerase: fabA (V6P94_20255); 3-hydroxyacyl-[acyl-carrier-protein] dehydratase: fabZ (V6P94_22155).
4) But-2-enoyl-[acyl-carrier protein] <=> Butyryl-[acp]. Butyryl-[acp] + NAD+ <=> But-2-enoyl-[acyl-carrier protein] + NADH + H+ (R04429, EC 1.3.1.9). Catalysed by enoyl-[acyl-carrier protein] reductase I: fabI (V6P94_20700). Alternatively: Butyryl-[acp] + NADP+ <=> But-2-enoyl-[acyl-carrier protein] + NADPH + H+ (R04430, EC 1.3.1.10). Catalysed by enoyl-[acyl-carrier protein] reductase I: fabI.
5) Butyryl-[acp] + Malonyl-[acyl-carrier protein] => 3-Oxohexanoyl-[acp]. Reaction R04952.
6) 3-Oxohexanoyl-[acp] <=> (3R)-3-Hydroxyhexanoyl-[acyl-carrier protein]. Reaction R04953.
7) (3R)-3-Hydroxyhexanoyl-[acyl-carrier protein] <=> trans-Hex-2-enoyl-[acp]. (3R)-3-Hydroxyhexanoyl-[acyl-carrier protein] <=> trans-Hex-2-enoyl-[acp] + H2O (R04954, EC 4.2.1.59). Catalysed by 3-hydroxyacyl-[acyl-carrier protein] dehydratase / trans-2-decenoyl-[acyl-carrier protein] isomerase: fabA; 3-hydroxyacyl-[acyl-carrier-protein] dehydratase: fabZ.
8) trans-Hex-2-enoyl-[acp] <=> Hexanoyl-[acp]. Hexanoyl-[acp] + NAD+ <=> trans-Hex-2-enoyl-[acp] + NADH + H+ (R04955, EC 1.3.1.9). Catalysed by enoyl-[acyl-carrier protein] reductase I: fabI. Alternatively: Hexanoyl-[acp] + NADP+ <=> trans-Hex-2-enoyl-[acp] + NADPH + H+ (R04956, EC 1.3.1.10). Catalysed by enoyl-[acyl-carrier protein] reductase I: fabI.
9) Hexanoyl-[acp] + Malonyl-[acyl-carrier protein] => 3-Oxooctanoyl-[acp]. Reaction R04957.
10) 3-Oxooctanoyl-[acp] <=> (3R)-3-Hydroxyoctanoyl-[acyl-carrier protein]. Reaction R04536.
11) (3R)-3-Hydroxyoctanoyl-[acyl-carrier protein] <=> trans-Oct-2-enoyl-[acp]. (3R)-3-Hydroxyoctanoyl-[acyl-carrier protein] <=> trans-Oct-2-enoyl-[acp] + H2O (R04537, EC 4.2.1.59). Catalysed by 3-hydroxyacyl-[acyl-carrier protein] dehydratase / trans-2-decenoyl-[acyl-carrier protein] isomerase: fabA; 3-hydroxyacyl-[acyl-carrier-protein] dehydratase: fabZ.
12) trans-Oct-2-enoyl-[acp] <=> Octanoyl-[acp]. Octanoyl-[acp] + NAD+ <=> trans-Oct-2-enoyl-[acp] + NADH + H+ (R04958, EC 1.3.1.9). Catalysed by enoyl-[acyl-carrier protein] reductase I: fabI. Alternatively: Octanoyl-[acp] + NADP+ <=> trans-Oct-2-enoyl-[acp] + NADPH + H+ (R04959, EC 1.3.1.10). Catalysed by enoyl-[acyl-carrier protein] reductase I: fabI.
13) Octanoyl-[acp] + Malonyl-[acyl-carrier protein] => 3-Oxodecanoyl-[acp]. Reaction R04960.
14) 3-Oxodecanoyl-[acp] <=> (3R)-3-Hydroxydecanoyl-[acyl-carrier protein]. Reaction R04534.
15) (3R)-3-Hydroxydecanoyl-[acyl-carrier protein] <=> trans-Dec-2-enoyl-[acp]. (3R)-3-Hydroxydecanoyl-[acyl-carrier protein] <=> trans-Dec-2-enoyl-[acp] + H2O (R04535, EC 4.2.1.59). Catalysed by 3-hydroxyacyl-[acyl-carrier protein] dehydratase / trans-2-decenoyl-[acyl-carrier protein] isomerase: fabA; 3-hydroxyacyl-[acyl-carrier-protein] dehydratase: fabZ.
16) trans-Dec-2-enoyl-[acp] <=> Decanoyl-[acp]. Decanoyl-[acp] + NAD+ <=> trans-Dec-2-enoyl-[acp] + NADH + H+ (R04961, EC 1.3.1.9). Catalysed by enoyl-[acyl-carrier protein] reductase I: fabI. Alternatively: Decanoyl-[acp] + NADP+ <=> trans-Dec-2-enoyl-[acp] + NADPH + H+ (R04962, EC 1.3.1.10). Catalysed by enoyl-[acyl-carrier protein] reductase I: fabI.
17) Decanoyl-[acp] + Malonyl-[acyl-carrier protein] => 3-Oxododecanoyl-[acp]. Reaction R04963.
18) 3-Oxododecanoyl-[acp] <=> (3R)-3-Hydroxydodecanoyl-[acyl-carrier protein]. Reaction R04964.
19) (3R)-3-Hydroxydodecanoyl-[acyl-carrier protein] <=> trans-Dodec-2-enoyl-[acp]. (3R)-3-Hydroxydodecanoyl-[acyl-carrier protein] <=> trans-Dodec-2-enoyl-[acp] + H2O (R04965, EC 4.2.1.59). Catalysed by 3-hydroxyacyl-[acyl-carrier protein] dehydratase / trans-2-decenoyl-[acyl-carrier protein] isomerase: fabA; 3-hydroxyacyl-[acyl-carrier-protein] dehydratase: fabZ.
20) trans-Dodec-2-enoyl-[acp] <=> Dodecanoyl-[acyl-carrier protein]. Dodecanoyl-[acyl-carrier protein] + NAD+ <=> trans-Dodec-2-enoyl-[acp] + NADH + H+ (R04724, EC 1.3.1.9). Catalysed by enoyl-[acyl-carrier protein] reductase I: fabI. Alternatively: Dodecanoyl-[acyl-carrier protein] + NADP+ <=> trans-Dodec-2-enoyl-[acp] + NADPH + H+ (R04725, EC 1.3.1.10). Catalysed by enoyl-[acyl-carrier protein] reductase I: fabI.
21) Dodecanoyl-[acyl-carrier protein] + Malonyl-[acyl-carrier protein] => 3-Oxotetradecanoyl-[acp]. Reaction R04726.
22) 3-Oxotetradecanoyl-[acp] <=> (3R)-3-Hydroxytetradecanoyl-[acyl-carrier protein]. Reaction R04566.
23) (3R)-3-Hydroxytetradecanoyl-[acyl-carrier protein] <=> trans-Tetradec-2-enoyl-[acp]. (3R)-3-Hydroxytetradecanoyl-[acyl-carrier protein] <=> trans-Tetradec-2-enoyl-[acp] + H2O (R04568, EC 4.2.1.59). Catalysed by 3-hydroxyacyl-[acyl-carrier protein] dehydratase / trans-2-decenoyl-[acyl-carrier protein] isomerase: fabA; 3-hydroxyacyl-[acyl-carrier-protein] dehydratase: fabZ.
24) trans-Tetradec-2-enoyl-[acp] <=> Tetradecanoyl-[acp]. Tetradecanoyl-[acp] + NAD+ <=> trans-Tetradec-2-enoyl-[acp] + NADH + H+ (R04966, EC 1.3.1.9). Catalysed by enoyl-[acyl-carrier protein] reductase I: fabI. Alternatively: Tetradecanoyl-[acp] + NADP+ <=> trans-Tetradec-2-enoyl-[acp] + NADPH + H+ (R04967, EC 1.3.1.10). Catalysed by enoyl-[acyl-carrier protein] reductase I: fabI.
25) Tetradecanoyl-[acp] + Malonyl-[acyl-carrier protein] => 3-Oxohexadecanoyl-[acp]. Reaction R04968.
26) 3-Oxohexadecanoyl-[acp] <=> (3R)-3-Hydroxypalmitoyl-[acyl-carrier protein]. Reaction R04543.
27) (3R)-3-Hydroxypalmitoyl-[acyl-carrier protein] <=> trans-Hexadec-2-enoyl-[acp]. (3R)-3-Hydroxypalmitoyl-[acyl-carrier protein] <=> trans-Hexadec-2-enoyl-[acp] + H2O (R04544, EC 4.2.1.59). Catalysed by 3-hydroxyacyl-[acyl-carrier protein] dehydratase / trans-2-decenoyl-[acyl-carrier protein] isomerase: fabA; 3-hydroxyacyl-[acyl-carrier-protein] dehydratase: fabZ.
28) trans-Hexadec-2-enoyl-[acp] <=> Hexadecanoyl-[acp]. Hexadecanoyl-[acp] + NAD+ <=> trans-Hexadec-2-enoyl-[acp] + NADH + H+ (R04969, EC 1.3.1.9). Catalysed by enoyl-[acyl-carrier protein] reductase I: fabI. Alternatively: Hexadecanoyl-[acp] + NADP+ <=> trans-Hexadec-2-enoyl-[acp] + NADPH + H+ (R04970, EC 1.3.1.10). Catalysed by enoyl-[acyl-carrier protein] reductase I: fabI.

[Further reactions]
- Acetyl-CoA <=> Malonyl-CoA. ATP + Acetyl-CoA + HCO3- <=> ADP + Orthophosphate + Malonyl-CoA (R00742, EC 6.4.1.2). Catalysed by acetyl-CoA carboxylase, biotin carboxylase subunit: accC (V6P94_00335); acetyl-CoA carboxylase carboxyl transferase subunit beta: accD (V6P94_13290); acetyl-CoA carboxylase biotin carboxyl carrier protein: accB (V6P94_00330).
- Malonyl-CoA => Malonyl-[acyl-carrier protein]. Malonyl-CoA + Acyl-carrier protein <=> CoA + Malonyl-[acyl-carrier protein] (R01626, EC 2.3.1.39). Catalysed by [acyl-carrier-protein] S-malonyltransferase: fabD (V6P94_09645).
- Hexadecanoic acid => Palmitoyl-CoA. ATP + Hexadecanoic acid + CoA <=> AMP + Palmitoyl-CoA + Diphosphate (R01280, EC 6.2.1.3). Catalysed by long-chain-fatty-acid---CoA ligase: fadD1 (V6P94_21630), fadD2 (V6P94_21635).
- (3R)-3-Hydroxyacyl-[acyl-carrier protein] <=> trans-2,3-Dehydroacyl-[acyl-carrier protein]. (3R)-3-Hydroxyacyl-[acyl-carrier protein] <=> trans-2,3-Dehydroacyl-[acyl-carrier protein] + H2O (R10208, EC 4.2.1.59). Catalysed by 3-hydroxyacyl-[acyl-carrier protein] dehydratase / trans-2-decenoyl-[acyl-carrier protein] isomerase: fabA; 3-hydroxyacyl-[acyl-carrier-protein] dehydratase: fabZ.
- trans-2,3-Dehydroacyl-[acyl-carrier protein] <=> Acyl-[acyl-carrier protein]. Acyl-[acyl-carrier protein] + NAD+ <=> trans-2,3-Dehydroacyl-[acyl-carrier protein] + NADH + H+ (R01403, EC 1.3.1.9). Catalysed by enoyl-[acyl-carrier protein] reductase I: fabI.
- trans-2,3-Dehydroacyl-[acyl-carrier protein] <=> Acyl-[acyl-carrier protein]. Acyl-[acyl-carrier protein] + NADP+ <=> trans-2,3-Dehydroacyl-[acyl-carrier protein] + NADPH + H+ (R01404, EC 1.3.1.10). Catalysed by enoyl-[acyl-carrier protein] reductase I: fabI.
- (3R)-3-Hydroxyoctadecanoyl-[acyl-carrier protein] <=> (2E)-Octadecenoyl-[acp]. (3R)-3-Hydroxyoctadecanoyl-[acyl-carrier protein] <=> (2E)-Octadecenoyl-[acp] + H2O (R07764, EC 2.3.1.-, 4.2.1.-). Catalysed by 3-hydroxyacyl-[acyl-carrier-protein] dehydratase: fabZ.
- (2E)-Octadecenoyl-[acp] <=> Octadecanoyl-[acyl-carrier protein]. (2E)-Octadecenoyl-[acp] + NADH + H+ <=> Octadecanoyl-[acyl-carrier protein] + NAD+ (R07765, EC 1.3.1.9). Catalysed by enoyl-[acyl-carrier protein] reductase I: fabI.
- trans-Dec-2-enoyl-[acp] <=> cis-Dec-3-enoyl-[acp] (R07639, EC 5.3.3.14). Catalysed by 3-hydroxyacyl-[acyl-carrier protein] dehydratase / trans-2-decenoyl-[acyl-carrier protein] isomerase: fabA.
- Long-chain fatty acid => Long-chain acyl-CoA. ATP + Long-chain fatty acid + CoA <=> AMP + Diphosphate + Long-chain acyl-CoA (R00390, EC 6.2.1.3). Catalysed by long-chain-fatty-acid---CoA ligase: fadD1, fadD2.

[Modules complete in this genome]
- beta-Oxidation, acyl-CoA synthesis (M00086)
- Fatty acid biosynthesis, elongation (M00083)
